Transport, mitochondrion in Yarrowia lipolytica
Subsystem of Genome-scale model of Yarrowia lipolytica W29 (yhong075-sketch/iyali26_gem), a genome-scale metabolic model of Yarrowia lipolytica. It holds 116 reactions and 27 genes.

reaction | equation | compartment | EC | gene rule | PMID
R815: ADP/ATP transporter | ATP [mitochondria] + ADP [cytoplasm] <=> ATP [cytoplasm] + ADP [mitochondria] | several | - | YALI1_A10708g [YALI1A10708g] or YALI1_D10535g [YALI1D10535g] or YALI1_F26167g [YALI1F26167g] | -
R825: carnithine-acetylcarnithine carrier | O-acetylcarnitine [cytoplasm] + (R)-carnitine [mitochondria] => (R)-carnitine [cytoplasm] + O-acetylcarnitine [mitochondria] | several | - | YALI1_C03415g [YALI1C03415g] | -
R834: coenzyme A transport | CoA [cytoplasm] => CoA [mitochondria] | several | - | YALI1_F20788g [YALI1F20788g] | -
R847: fadH2 transport | FADH2 [mitochondria] => FADH2 [cytoplasm] | several | - | COBRAProtein766 [YALI1A16988g] | -
R863: iron (II) transport | iron_Fe [cytoplasm] => iron_Fe [mitochondria] | several | - | - | -
R865: isopentenyl diphosphate transport | isopentenyl diphosphate [cytoplasm] <=> isopentenyl diphosphate [mitochondria] | several | - | - | -
R885: L-lactate transport | (S)-lactate [cytoplasm] <=> (S)-lactate [mitochondria] | several | - | YALI1_C21946g [YALI1C21946g] or YALI1_C29538g [YALI1C29538g] or YALI1_D25400g [YALI1D25400g] or YALI1_D32568g [YALI1D32568g] or YALI1_B25506g [YALI1B25506g] or COBRAProtein759 [YALI1E39128g] | -
R903: NAD transport | NAD [cytoplasm] => NAD [mitochondria] | several | - | YALI1_E19682g [YALI1E19682g] or YALI1_E19682g [YALI1E19682g] | -
R904: NAD transport | NAD [cytoplasm] + dAMP [mitochondria] => NAD [mitochondria] + dAMP [cytoplasm] | several | - | YALI1_E19682g [YALI1E19682g] | -
R905: NAD transport | AMP [mitochondria] + NAD [cytoplasm] => NAD [mitochondria] + AMP [cytoplasm] | several | - | YALI1_E19682g [YALI1E19682g] | -
R906: NAD transport | NAD [cytoplasm] + dGMP [mitochondria] => NAD [mitochondria] + dGMP [cytoplasm] | several | - | YALI1_E19682g [YALI1E19682g] | -
R913: pentaprenyl diphosphate transport | pentaprenyl diphosphate [cytoplasm] <=> pentaprenyl diphosphate [mitochondria] | several | - | - | -
R921: S-adenosyl-L-methionine transport | S-adenosyl-L-methionine [cytoplasm] <=> S-adenosyl-L-methionine [mitochondria] + H+_p+1 [cytoplasm] | several | - | YALI1_C26544g [YALI1C26544g] | -
R822: aspartate transport | H+_p+1 [cytoplasm] + L-aspartate [cytoplasm] <=> H+_p+1 [mitochondria] + L-aspartate [mitochondria] | several | - | YALI1_D34529g [YALI1D34529g] | -
R823: aspartate-glutamate transporter | L-glutamate [cytoplasm] + L-aspartate [mitochondria] => L-glutamate [mitochondria] + L-aspartate [cytoplasm] | several | - | YALI1_D34529g [YALI1D34529g] | -
R835: CTP transport | H+_p+1 [cytoplasm] + CTP [cytoplasm] + CMP [mitochondria] => H+_p+1 [mitochondria] + CMP [cytoplasm] + CTP [mitochondria] | several | - | YALI1_F08225g [YALI1F08225g] | -
R836: CTP/CMP antiport | 2 H+_p+1 [cytoplasm] + CTP [cytoplasm] + CMP [mitochondria] => 2 H+_p+1 [mitochondria] + CMP [cytoplasm] + CTP [mitochondria] | several | - | YALI1_F08225g [YALI1F08225g] | -
R841: D-lactate transport | (R)-lactate [cytoplasm] + H+_p+1 [cytoplasm] => (R)-lactate [mitochondria] + H+_p+1 [mitochondria] | several | - | - | -
R842: D-lactate/pyruvate antiport | (R)-lactate [cytoplasm] + pyruvate [mitochondria] <=> pyruvate [cytoplasm] + (R)-lactate [mitochondria] | several | - | - | -
R1311: pyruvate transport | pyruvate [cytoplasm] + H+_p+1 [cytoplasm] => pyruvate [mitochondria] + H+_p+1 [mitochondria] | several | - | - | -
R860: GTP/GDP translocase | H+_p+1 [cytoplasm] + GDP [mitochondria] + GTP [cytoplasm] => H+_p+1 [mitochondria] + GTP [mitochondria] + GDP [cytoplasm] | several | 2.7.4.- | YALI1_C20198g [YALI1C20198g] | -
R875: L-glutamate transport | H+_p+1 [cytoplasm] + L-glutamate [cytoplasm] => H+_p+1 [mitochondria] + L-glutamate [mitochondria] | several | - | YALI1_D34529g [YALI1D34529g] | -
R909: ornithine transport | H+_p+1 [cytoplasm] + ornithine [mitochondria] => H+_p+1 [mitochondria] + ornithine [cytoplasm] | several | - | YALI1_D08734g [YALI1D08734g] | -
R911: oxaloacetate transport | H+_p+1 [cytoplasm] + oxaloacetate [cytoplasm] => H+_p+1 [mitochondria] + oxaloacetate [mitochondria] | several | 5.3.2.2 | COBRAProtein818 [YALI1E04823g] | -
R915: phosphate transport | H+_p+1 [cytoplasm] + phosphate [cytoplasm] => H+_p+1 [mitochondria] + phosphate [mitochondria] | several | 1.14.13.169 | YALI1_C07423g [YALI1C07423g] or YALI1_F19090g [YALI1F19090g] | -
R938: UTP transport | H+_p+1 [cytoplasm] + UTP [cytoplasm] + FMN [mitochondria] + UMP [mitochondria] => H+_p+1 [mitochondria] + UMP [cytoplasm] + FMN [cytoplasm] + UTP [mitochondria] | several | - | YALI1_F08225g [YALI1F08225g] | -
R939: UTP/UMP antiport | 2 H+_p+1 [cytoplasm] + UTP [cytoplasm] + UMP [mitochondria] => 2 H+_p+1 [mitochondria] + UMP [cytoplasm] + UTP [mitochondria] | several | - | YALI1_F08225g [YALI1F08225g] | -
R974: 4-aminobutanal transport | 4-aminobutanal [cytoplasm] + H+_p+1 [cytoplasm] <=> 4-aminobutanal [mitochondria] | several | - | - | -
R1018: arginine transport | H+_p+1 [cytoplasm] + L-arginine [cytoplasm] => H+_p+1 [mitochondria] + L-arginine [mitochondria] | several | - | - | -
R1384: proton leak | H+_p+1 [cytoplasm] => H+_p+1 [mitochondria] | several | - | - | -
R2118: 2-Methylpropanoyl-CoA transport | 2-methylpropanoyl-CoA [mitochondria] <=> 2-Methylpropanoyl-CoA [cytoplasm] + 4 H+_p+1 [cytoplasm] | several | - | - | -
R2167: Decanoyl-CoA transport | Decanoyl-CoA [cytoplasm] + 4 H+_p+1 [cytoplasm] <=> decanoyl-CoA [mitochondrial membrane] | several | - | - | -
R2266: Decanoyl_CoA__n_C100CoA Transport | Decanoyl CoA n [cytoplasm] <=> decanoyl-CoA [mitochondrial membrane] | several | - | - | -
R928: succinate transport | phosphate [mitochondria] + succinate [cytoplasm] => phosphate [cytoplasm] + succinate [mitochondria] | several | - | YALI1_B04831g [YALI1B04831g] | -
R929: succinate-fumarate transport | fumarate [mitochondria] + succinate [cytoplasm] => fumarate [cytoplasm] + succinate [mitochondria] | several | - | YALI1_E41148g [YALI1E41148g] | -
R933: thiamine diphosphate transport | TDP [cytoplasm] => TDP [mitochondria] | several | - | COBRAProtein868 [YALI1F26924g] | -
R958: 2-dehydro-3-deoxy-D-arabino-heptonate7-phohsphate transport | 7-phospho-2-dehydro-3-deoxy-D-arabino-heptonic acid [cytoplasm] <=> 7-phospho-2-dehydro-3-deoxy-D-arabino-heptonic acid [mitochondria] | several | - | - | -
R959: 2-dehydropantoate transport | 2-dehydropantoate [cytoplasm] <=> 2-dehydropantoate [mitochondria] | several | - | - | -
R962: 2-isopropylmalate transport | 2-isopropylmalate [cytoplasm] <=> 2-isopropylmalate [mitochondria] | several | - | - | -
R963: 2-oxobutanoate transporter | 2-oxobutanoate [cytoplasm] <=> 2-oxobutanoate [mitochondria] | several | - | - | -
R967: 3-carboxy-4-methyl-2-oxopentanoate transport | (2S)-2-isopropyl-3-oxosuccinate [cytoplasm] <=> (2S)-2-isopropyl-3-oxosuccinate [mitochondria] | several | - | - | -
R968: 3-methyl-2-oxopentanoate transport | (S)-3-methyl-2-oxopentanoate [cytoplasm] <=> (S)-3-methyl-2-oxopentanoate [mitochondria] | several | - | - | -
R973: 4-aminobenzoate transport | 4-aminobenzoate [cytoplasm] <=> 4-aminobenzoate [mitochondria] | several | - | - | -
R975: 4-aminobutyrate transport | gamma-aminobutyrate [cytoplasm] <=> gamma-aminobutyrate [mitochondria] | several | - | - | -
R976: 4-hydroxy-2-oxoglutarate transport | 4-hydroxy-2-oxoglutarate [cytoplasm] <=> 4-hydroxy-2-oxoglutarate [mitochondria] | several | - | - | -
R978: 4-hydroxybenzoate transport | 4-hydroxybenzoate [cytoplasm] <=> 4-hydroxybenzoate [mitochondria] | several | - | - | -
R988: 5-aminolevulinate transport | 5-aminolevulinate [cytoplasm] <=> 5-aminolevulinate [mitochondria] | several | - | - | -
R997: acetaldehyde transport | acetaldehyde [mitochondria] <=> acetaldehyde [cytoplasm] | several | - | - | -
R1004: adenine transport | adenine [cytoplasm] <=> adenine [mitochondria] | several | - | - | -
R1006: adenosine 3',5'-bisphosphate transport | adenosine 3',5'-bismonophosphate [cytoplasm] <=> adenosine 3',5'-bismonophosphate [mitochondria] | several | - | - | -
R1019: asparagine transport | L-asparagine [cytoplasm] => L-asparagine [mitochondria] | several | - | - | -
R1052: CO2 transport | CO2 [cytoplasm] <=> CO2 [mitochondria] | several | - | - | -
R1064: D-erythrose 4-phosphate transport | D-erythrose 4-phosphate [cytoplasm] <=> D-erythrose 4-phosphate [mitochondria] | several | - | - | -
R1094: dhnpt transport | 7,8-dihydroneopterin [cytoplasm] <=> 7,8-dihydroneopterin [mitochondria] | several | - | - | -
R1096: dihydrofolate transport | dihydrofolic acid [cytoplasm] <=> dihydrofolic acid [mitochondria] | several | - | - | -
R1098: dihydropteroate transport | 7,8-dihydropteroate [cytoplasm] <=> 7,8-dihydropteroate [mitochondria] | several | - | - | -
R1099: dihydroxyacetone phosphate transport | dihydroxyacetone phosphate [mitochondria] <=> dihydroxyacetone phosphate [cytoplasm] | several | - | - | -
R1114: ethanol transport, mitochondrial | ethanol [cytoplasm] <=> ethanol [mitochondria] | several | - | - | -
R1116: farnesyl diphosphate transport | farnesyl diphosphate [cytoplasm] <=> farnesyl diphosphate [mitochondria] | several | - | - | -
R1129: formate transport | formate [mitochondria] => formate [cytoplasm] | several | - | - | -
R1142: glycerol-3-phosphate shuttle | glycerol 3-phosphate [cytoplasm] <=> glycerol 3-phosphate [mitochondria] | several | - | - | -
R1144: glycine transport | L-glycine [cytoplasm] => L-glycine [mitochondria] | several | - | - | -
R1145: glycoaldehyde transport | glycolaldehyde [cytoplasm] <=> glycolaldehyde [mitochondria] | several | - | - | -
R1152: guanine transport | guanine [cytoplasm] <=> guanine [mitochondria] | several | - | - | -
R1155: guanosine transport | guanosine [cytoplasm] => guanosine [mitochondria] | several | - | - | -
R1169: L-histidine transport, mitochondrial | L-histidine [cytoplasm] => L-histidine [mitochondria] | several | - | - | -
R1172: hydroxymethylglutaryl-CoA transport | 3-hydroxy-3-methylglutaryl-CoA [cytoplasm] <=> 3-hydroxy-3-methylglutaryl-CoA [mitochondria] | several | - | - | -
R1175: indole-3-acetate transport | indole-3-acetate [cytoplasm] <=> indole-3-acetate [mitochondria] | several | - | - | -
R1192: isoamyl alcohol transport | isoamylol [cytoplasm] <=> isoamylol [mitochondria] | several | - | - | -
R1197: L-alanine transport | L-alanine [mitochondria] => L-alanine [cytoplasm] | several | - | - | -
R1205: L-carnitine transport | (R)-carnitine [mitochondria] => (R)-carnitine [cytoplasm] | several | - | - | -
R1207: L-erythro-4-hydroxyglutamate transport | erythro-4-hydroxy-L-glutamic acid [cytoplasm] <=> erythro-4-hydroxy-L-glutamic acid [mitochondria] | several | - | - | -
R1218: L-isoleucine transport | L-isoleucine [mitochondria] => L-isoleucine [cytoplasm] | several | - | - | -
R1225: L-proline transport | L-proline [cytoplasm] <=> L-proline [mitochondria] | several | - | - | -
R1237: lysine transport | L-lysine [cytoplasm] => L-lysine [mitochondria] | several | - | - | -
R1251: methionine transport | L-methionine [mitochondria] => L-methionine [cytoplasm] | several | - | - | -
R1266: NH3 transport | ammonium [cytoplasm] <=> ammonium [mitochondria] | several | - | - | -
R1275: O-acetylcarnintine transport into mitochondria | O-acetylcarnitine [cytoplasm] => O-acetylcarnitine [mitochondria] | several | - | - | -
R1277: O2 transport | oxygen [cytoplasm] <=> oxygen [mitochondria] | several | - | - | -
R1291: panthetheine 4'-phosphate transport | pantetheine 4'-phosphate [cytoplasm] <=> pantetheine 4'-phosphate [mitochondria] | several | - | - | -
R1295: phenylalanine transport | L-phenylalanine [cytoplasm] => L-phenylalanine [mitochondria] | several | - | - | -
R1299: protoporphyrinogen IX transport | protoporphyrinogen [cytoplasm] <=> protoporphyrinogen [mitochondria] | several | - | - | -
R1300: PRPP transport | PRPP [cytoplasm] <=> PRPP [mitochondria] | several | - | - | -
R1309: pyrophosphate transport | diphosphate [cytoplasm] <=> diphosphate [mitochondria] | several | - | - | -
R1312: quinolinate transport | quinolinate [cytoplasm] <=> quinolinate [mitochondria] | several | - | - | -
R1315: riboflavin transport | riboflavin [cytoplasm] => riboflavin [mitochondria] | several | - | - | -
R1318: S-adenosyl-L-homocysteine transport | S-adenosyl-L-homocysteine [cytoplasm] <=> S-adenosyl-L-homocysteine [mitochondria] | several | - | - | -
R1321: serine transport | L-serine [cytoplasm] => L-serine [mitochondria] | several | - | - | -
R1345: threonine transport | L-threonine [cytoplasm] => L-threonine [mitochondria] | several | - | - | -
R1350: tryptophan transport | L-tryptophan [cytoplasm] => L-tryptophan [mitochondria] | several | - | - | -
R1351: tyrosine transport | L-tyrosine [cytoplasm] => L-tyrosine [mitochondria] | several | - | - | -
R1357: valine transport | L-valine [cytoplasm] <=> L-valine [mitochondria] | several | - | - | -
R1360: water diffusion | H2O [cytoplasm] <=> H2O [mitochondria] | several | - | - | -
R1709: heme a transport | heme a [mitochondria] <=> heme a [cytoplasm] | several | - | - | -
R1996: Acetoacetate transport | acetoacetate [cytoplasm] <=> acetoacetate [mitochondria] | several | - | - | -
R2025: Propanoate:CoA transport | propionyl-CoA [cytoplasm] <=> propionyl-CoA [mitochondria] | several | - | - | -
R2113: Propanoyl-CoA transport | propionyl-CoA [mitochondria] <=> Propanoyl-CoA [cytoplasm] | several | - | - | -
R2216: fatty acyl ACP mitochondrial transport | Octanoyl [cytoplasm] <=> octanoyl-ACP [mitochondria] | several | - | - | -
R2219: fatty acyl ACP mitochondrial transport | Decanoyl [cytoplasm] <=> Decanoyl [mitochondria] | several | - | - | -
R2222: fatty acyl ACP mitochondrial transport | Dodecanoyl [cytoplasm] <=> Dodecanoyl [mitochondria] | several | - | - | -
R2225: fatty acyl ACP mitochondrial transport | Myristoyl [cytoplasm] <=> Myristoyl [mitochondria] | several | - | - | -
R2228: fatty acyl ACP mitochondrial transport | cis tetradec 7 enoyl acyl carrier protein n [cytoplasm] <=> cis tetradec 7 enoyl acyl carrier protein n [mitochondria] | several | - | - | -
R2231: fatty acyl ACP mitochondrial transport | Palmitoyl [cytoplasm] <=> Palmitoyl [mitochondria] | several | - | - | -
R2234: fatty acyl ACP mitochondrial transport | cis hexadec 9 enoyl acyl carrier protein n [cytoplasm] <=> cis hexadec 9 enoyl acyl carrier protein n [mitochondria] | several | - | - | -
R2236: fatty acyl ACP mitochondrial transport | Octadecanoyl [cytoplasm] <=> Octadecanoyl [mitochondria] | several | - | - | -
R2238: fatty acyl ACP mitochondrial transport | cis octadec 11 enoyl acyl carrier protein [cytoplasm] <=> cis octadec 11 enoyl acyl carrier protein [mitochondria] | several | - | - | -
R2240: fatty acyl ACP mitochondrial transport | Octadecynoyl [cytoplasm] <=> Octadecynoyl [mitochondria] | several | - | - | -
R2265: Octanoyl_CoA__n_C80CoA Transport | Octanoyl CoA n [cytoplasm] <=> octanoyl-CoA [mitochondrial membrane] | several | - | - | -
R1890: Leucine transport | L-leucine [cytoplasm] <=> L-leucine [mitochondria] | several | - | - | -
R807: 2-oxoadipate and 2-oxoglutarate transport | (S)-malate [cytoplasm] + 2-oxoadipic acid [mitochondria] <=> 2-oxoadipic acid [cytoplasm] + (S)-malate [mitochondria] | several | - | YALI1_D03221g [YALI1D03221g] | -
R831: citrate transport | citrate [cytoplasm] + (S)-malate [mitochondria] <=> citrate [mitochondria] + (S)-malate [cytoplasm] | several | - | YALI1_F33754g [YALI1F33754g] | -
R817: AKG transporter, mitochonrial | 2-oxoglutarate [cytoplasm] + citrate [mitochondria] <=> 2-oxoglutarate [mitochondria] + citrate [cytoplasm] | several | - | YALI1_B14382g [YALI1B14382g] | -
R1386: oxoglutarate/malate exchange | 2-oxoglutarate [mitochondria] + (S)-malate [cytoplasm] => 2-oxoglutarate [cytoplasm] + (S)-malate [mitochondria] | several | - | YALI1_D03221g [YALI1D03221g] | -
R832: citrate transport | phosphoenolpyruvate [mitochondria] + citrate [cytoplasm] <=> phosphoenolpyruvate [cytoplasm] + citrate [mitochondria] | several | - | YALI1_F33754g [YALI1F33754g] | -
R833: citrate transport | isocitrate [mitochondria] + citrate [cytoplasm] <=> citrate [mitochondria] + isocitrate [cytoplasm] | several | - | YALI1_F33754g [YALI1F33754g] | -
R902: malate transport | phosphate [mitochondria] + (S)-malate [cytoplasm] => phosphate [cytoplasm] + (S)-malate [mitochondria] | several | - | YALI1_B04831g [YALI1B04831g] | -

Genes: YALI1_D03221g, YALI1_A10708g, YALI1_D10535g, YALI1_F26167g, YALI1_B14382g, YALI1_D34529g, YALI1_C03415g, YALI1_F33754g, YALI1_F20788g, YALI1_F08225g, COBRAProtein766, YALI1_C20198g, YALI1_C21946g, YALI1_C29538g, YALI1_D25400g, YALI1_D32568g, YALI1_B25506g, COBRAProtein759, YALI1_B04831g, YALI1_E19682g, YALI1_D08734g, COBRAProtein818, YALI1_C07423g, YALI1_F19090g, YALI1_C26544g, YALI1_E41148g, COBRAProtein868